Pathway: Metabolic pathways - Flavobacterium branchiophilum (part 4 of 5)
KEGG pathway fbr01100
Organism: Flavobacterium branchiophilum (Prokaryotes > Bacteria > Bacteroidota > Flavobacterium)
Genes are placed on KEGG's reference pathway by orthology. The organism may not use every step.
Only part of this genome's gene assignments is listed here.

[Further reactions]
* 3-Oxo-OPC4-CoA <=> (+)-7-Isojasmonic acid CoA. (+)-7-Isojasmonic acid CoA + Acetyl-CoA <=> CoA + 3-Oxo-OPC4-CoA (R07899, EC 2.3.1.16). Catalysed by acetyl-CoA acyltransferase: FBFL15_1225.
* (2S)-Ethylmalonyl-CoA <=> (2R)-Ethylmalonyl-CoA (R09979, EC 5.1.99.1). Catalysed by methylmalonyl-CoA/ethylmalonyl-CoA epimerase: FBFL15_0325.
* 2-Oxoglutarate <=> L-Glutamate. L-Glutamate + NADP+ + H2O <=> 2-Oxoglutarate + Ammonia + NADPH + H+ (R00248, EC 1.4.1.13, 1.4.1.4). Catalysed by glutamate dehydrogenase (NADP+): gdhA (FBFL15_2756); glutamate synthase (NADPH) large chain: gltB (FBFL15_1970); glutamate synthase (NADPH) small chain: gltD (FBFL15_1969).
* D-Erythrose 4-phosphate + Glycerone phosphate <=> Sedoheptulose 1,7-bisphosphate. Sedoheptulose 1,7-bisphosphate <=> Glycerone phosphate + D-Erythrose 4-phosphate (R01829, EC 4.1.2.13). Catalysed by fructose-bisphosphate aldolase, class II: fbaA.
* 5-Oxopentanoate <=> Glutarate. 5-Oxopentanoate + NAD+ + H2O <=> Glutarate + NADH + H+ (R02401, EC 1.2.1.20). Catalysed by succinate-semialdehyde dehydrogenase / glutarate-semialdehyde dehydrogenase: FBFL15_1066.
* Glutaryl-CoA <=> Crotonoyl-CoA. Glutaryl-CoA + Electron-transferring flavoprotein <=> Crotonoyl-CoA + Reduced electron-transferring flavoprotein + CO2 (R02488, EC 1.3.8.6). Catalysed by glutaryl-CoA dehydrogenase: gcdH (FBFL15_0350).
* L-2-Aminoadipate 6-semialdehyde <=> L-2-Aminoadipate (R13037). Catalysed by L-aminoadipate-semialdehyde dehydrogenase: pcd (FBFL15_0560).
* Malonyl-[acp] methyl ester <=> 3-Ketoglutaryl-[acp] methyl ester. Malonyl-[acp] methyl ester + Malonyl-[acyl-carrier protein] <=> 3-Ketoglutaryl-[acp] methyl ester + CO2 + Acyl-carrier protein (R10115, EC 2.3.1.179). Catalysed by 3-oxoacyl-[acyl-carrier-protein] synthase II: fabF.
* 3-Ketoglutaryl-[acp] methyl ester <=> 3-Hydroxyglutaryl-[acp] methyl ester. 3-Ketoglutaryl-[acp] methyl ester + NADPH + H+ <=> 3-Hydroxyglutaryl-[acp] methyl ester + NADP+ (R10116, EC 1.1.1.100). Catalysed by 3-oxoacyl-[acyl-carrier protein] reductase: fabG.
* Glutaryl-[acp] methyl ester <=> 3-Ketopimeloyl-[acp] methyl ester. Glutaryl-[acp] methyl ester + Malonyl-[acyl-carrier protein] <=> 3-Ketopimeloyl-[acp] methyl ester + CO2 + Acyl-carrier protein (R10119, EC 2.3.1.179). Catalysed by 3-oxoacyl-[acyl-carrier-protein] synthase II: fabF.
* 3-Ketopimeloyl-[acp] methyl ester <=> 3-Hydroxypimeloyl-[acp] methyl ester. 3-Ketopimeloyl-[acp] methyl ester + NADPH + H+ <=> 3-Hydroxypimeloyl-[acp] methyl ester + NADP+ (R10120, EC 1.1.1.100). Catalysed by 3-oxoacyl-[acyl-carrier protein] reductase: fabG.
* Uridine <=> alpha-D-Ribose 1-phosphate. Uridine + Orthophosphate <=> Uracil + alpha-D-Ribose 1-phosphate (R01876, EC 2.4.2.3). Catalysed by uridine phosphorylase: udp (FBFL15_1636).
* Thiamin monophosphate <=> Thiamin diphosphate. ATP + Thiamin monophosphate <=> ADP + Thiamin diphosphate (R00617, EC 2.7.4.16). Catalysed by thiamine-monophosphate kinase: thiL (FBFL15_3017).
* 2-Methoxy-6-all-trans-polyprenyl-1,4-benzoquinol <=> 5-Methoxy-2-methyl-3-(all-trans-polyprenyl)benzene-1,4-diol. S-Adenosyl-L-methionine + 2-Methoxy-6-all-trans-polyprenyl-1,4-benzoquinol <=> S-Adenosyl-L-homocysteine + 5-Methoxy-2-methyl-3-(all-trans-polyprenyl)benzene-1,4-diol (R09737, EC 2.1.1.201). Catalysed by demethylmenaquinone methyltransferase / 2-methoxy-6-polyprenyl-1,4-benzoquinol methylase: ubiE.
* UDP-glucose <=> UDP-glucuronate. UDP-glucose + H2O + 2 NAD+ <=> UDP-glucuronate + 2 NADH + 2 H+ (R00286, EC 1.1.1.22). Catalysed by UDPglucose 6-dehydrogenase: ugd (FBFL15_0737).
* 2,3,4,5-Tetrahydrodipicolinate <=> N-Succinyl-2-L-amino-6-oxoheptanedioate. Succinyl-CoA + 2,3,4,5-Tetrahydrodipicolinate + H2O <=> CoA + N-Succinyl-2-L-amino-6-oxoheptanedioate (R04365, EC 2.3.1.117). Catalysed by 2,3,4,5-tetrahydropyridine-2,6-dicarboxylate N-succinyltransferase: dapD (FBFL15_1533).
* Coproporphyrin III <=> Fe-coproporphyrin III. Fe-coproporphyrin III + 2 H+ <=> Coproporphyrin III + Fe2+ (R11329, EC 4.99.1.9). Catalysed by protoporphyrin/coproporphyrin ferrochelatase: hemH.
* L-Leucine <=> 4-Methyl-2-oxopentanoate. L-Leucine + 2-Oxoglutarate <=> 4-Methyl-2-oxopentanoate + L-Glutamate (R01090, EC 2.6.1.42). Catalysed by branched-chain amino acid aminotransferase: FBFL15_1499, FBFL15_2271.
* 4-Methyl-2-oxopentanoate + Thiamin diphosphate <=> 3-Methyl-1-hydroxybutyl-ThPP + CO2 (R07601, EC 1.2.4.4). Catalysed by 2-oxoisovalerate dehydrogenase E1 component: FBFL15_1498, bfmBA (FBFL15_2160).
* 3-Methyl-1-hydroxybutyl-ThPP + Enzyme N6-(lipoyl)lysine <=> [Dihydrolipoyllysine-residue (2-methylpropanoyl)transferase] S-(3-methylbutanoyl)dihydrolipoyllysine + Thiamin diphosphate (R07602, EC 1.2.4.4). Catalysed by 2-oxoisovalerate dehydrogenase E1 component: FBFL15_1498, bfmBA.
* 3-Methylcrotonyl-CoA <=> 3-Methylglutaconyl-CoA. ATP + 3-Methylcrotonyl-CoA + HCO3- <=> ADP + Orthophosphate + 3-Methylglutaconyl-CoA (R04138, EC 6.4.1.4). Catalysed by 3-methylcrotonyl-CoA carboxylase beta subunit: FBFL15_1050.
* (S)-3-Hydroxy-3-methylglutaryl-CoA <=> Acetoacetate. (S)-3-Hydroxy-3-methylglutaryl-CoA <=> Acetyl-CoA + Acetoacetate (R01360, EC 4.1.3.4). Catalysed by hydroxymethylglutaryl-CoA lyase: mvaB (FBFL15_1641).
* Isopenicillin N <=> Penicillin N (R04147, EC 5.1.1.17). Catalysed by isopenicillin-N epimerase: FBFL15_2075.
* D-Glyceraldehyde 3-phosphate + Pyruvate <=> 1-Deoxy-D-xylulose 5-phosphate. Pyruvate + D-Glyceraldehyde 3-phosphate <=> 1-Deoxy-D-xylulose 5-phosphate + CO2 (R05636, EC 2.2.1.7). Catalysed by 1-deoxy-D-xylulose-5-phosphate synthase: dxs (FBFL15_3073).
* Anthraniloyl-CoA <=> 2-Methylquinolin-4-ol. Anthraniloyl-CoA + 2 Malonyl-CoA <=> 2-Methylquinolin-4-ol + 3 CO2 + 3 CoA (R12049, EC 2.3.1.-). Catalysed by acyl carrier protein: acpP (FBFL15_0238).
* Indoleglycerol phosphate <=> Indole. Indoleglycerol phosphate <=> Indole + D-Glyceraldehyde 3-phosphate (R02340, EC 4.2.1.20). Catalysed by tryptophan synthase alpha chain: trpA; tryptophan synthase beta chain: trpB.
* Acetate <=> Acetyl-CoA. ATP + Acetate + CoA <=> AMP + Diphosphate + Acetyl-CoA (R00235, EC 6.2.1.1). Catalysed by acetyl-CoA synthetase: acsA (FBFL15_1793).
* 5,10-Methylenetetrahydrofolate <=> 5-Methyltetrahydrofolate. 5-Methyltetrahydrofolate + NAD+ <=> 5,10-Methylenetetrahydrofolate + NADH + H+ (R07168, EC 1.5.1.54). Catalysed by methylenetetrahydrofolate reductase (NADH): metF (FBFL15_2611).
* 2-Oxo-3-hydroxy-4-phosphobutanoate <=> O-Phospho-4-hydroxy-L-threonine. O-Phospho-4-hydroxy-L-threonine + 2-Oxoglutarate <=> 2-Oxo-3-hydroxy-4-phosphobutanoate + L-Glutamate (R05085, EC 2.6.1.52). Catalysed by phosphoserine aminotransferase: serC (FBFL15_1478).
* 3-Amino-2-oxopropyl phosphate <=> Pyridoxine phosphate. 3-Amino-2-oxopropyl phosphate + 1-Deoxy-D-xylulose 5-phosphate <=> Pyridoxine phosphate + Orthophosphate + 2 H2O (R05838, EC 2.6.99.2). Catalysed by pyridoxine 5-phosphate synthase: pdxJ (FBFL15_0997).
* Pyridoxine phosphate <=> Pyridoxal phosphate. Pyridoxine phosphate + Oxygen <=> Hydrogen peroxide + Pyridoxal phosphate (R00278, EC 1.4.3.5). Catalysed by pyridoxamine 5'-phosphate oxidase: pdxH (FBFL15_1611).
* D-Glyceraldehyde 3-phosphate <=> 3-Phospho-D-glycerate. D-Glyceraldehyde 3-phosphate + NADP+ + H2O <=> 3-Phospho-D-glycerate + NADPH + H+ (R01058, EC 1.2.1.9). Catalysed by glyceraldehyde-3-phosphate dehydrogenase (NADP+): gapN (FBFL15_0591).
* IMP <=> Inosine. IMP + H2O <=> Inosine + Orthophosphate (R01126, EC 3.1.3.5). Catalysed by 5'-nucleotidase: FBFL15_1859, FBFL15_2516; 5'/3'-nucleotidase: surE (FBFL15_2241).
* AMP <=> Adenosine. AMP + H2O <=> Adenosine + Orthophosphate (R00183, EC 3.1.3.5). Catalysed by 5'-nucleotidase: FBFL15_1859, FBFL15_2516; 5'/3'-nucleotidase: surE.
* Thiamin monophosphate <=> Thiamine. Thiamin monophosphate + H2O <=> Thiamine + Orthophosphate (R02135, EC 3.1.3.100). Catalysed by ribosome biogenesis GTPase / thiamine phosphate phosphatase: rsgA (FBFL15_2632).
* 2-trans,6-trans-Farnesal <=> Farnesoic acid. 2-trans,6-trans-Farnesal + NAD+ + H2O <=> Farnesoic acid + NADH + H+ (R08146, EC 1.2.1.3). Catalysed by aldehyde dehydrogenase (NAD+): aldH (FBFL15_1538).
* D-Glucose 1-phosphate <=> ADP-glucose. ATP + D-Glucose 1-phosphate <=> Diphosphate + ADP-glucose (R00948, EC 2.7.7.27). Catalysed by glucose-1-phosphate adenylyltransferase: glgC (FBFL15_1417).
* Amylose <=> Starch (R02110, EC 2.4.1.18). Catalysed by 1,4-alpha-glucan branching enzyme: glgB (FBFL15_1418).
* L-Threonine <=> 2-Oxobutanoate. L-Threonine <=> 2-Oxobutanoate + Ammonia (R00996, EC 4.3.1.19). Catalysed by threonine dehydratase: ilvA (FBFL15_0830).
* 7,8-Dihydroneopterin 3'-triphosphate <=> 6-Pyruvoyltetrahydropterin. 7,8-Dihydroneopterin 3'-triphosphate <=> 6-Pyruvoyltetrahydropterin + Triphosphate (R04286, EC 4.2.3.12). Catalysed by 6-pyruvoyltetrahydropterin/6-carboxytetrahydropterin synthase: FBFL15_3079.
* Ammonia <=> L-Glutamine. ATP + L-Glutamate + Ammonia <=> ADP + Orthophosphate + L-Glutamine (R00253, EC 6.3.1.2). Catalysed by glutamine synthetase: glnA (FBFL15_1429).
* (2R)-3-Sulfolactate <=> 3-Sulfopyruvate. (2R)-3-Sulfolactate + NAD+ <=> 3-Sulfopyruvate + NADH + H+ (R07136, EC 1.1.1.37). Catalysed by malate dehydrogenase: mdh.
* N-Acetylornithine <=> L-Ornithine. N-Acetylornithine + H2O <=> Acetate + L-Ornithine (R00669, EC 3.5.1.16). Catalysed by acetylornithine deacetylase: argE.
* D-Glucuronate <=> D-Fructuronate (R01482, EC 5.3.1.12). Catalysed by glucuronate isomerase: uxaC.
* L-Serine <=> Pyruvate. L-Serine <=> Pyruvate + Ammonia (R00220, EC 4.3.1.17, 4.3.1.19). Catalysed by L-serine dehydratase: sdaA (FBFL15_1165); threonine dehydratase: ilvA.
* 3-Aminopropanal <=> beta-Alanine. 3-Aminopropanal + NAD+ + H2O <=> beta-Alanine + NADH + H+ (R00904, EC 1.2.1.3). Catalysed by aldehyde dehydrogenase (NAD+): aldH.
* 8-Amino-7-(carboxyamino)nonanoate <=> Dethiobiotin. 8-Amino-7-(carboxyamino)nonanoate + ATP <=> Dethiobiotin + ADP + Orthophosphate (R12934, EC 6.3.3.3). Catalysed by dethiobiotin synthetase: bioD.
* UDP-2-acetamido-2-deoxy-alpha-D-ribo-hex-3-uluronate <=> UDP-2-acetamido-3-amino-2,3-dideoxy-alpha-D-glucuronate. UDP-2-acetamido-2-deoxy-alpha-D-ribo-hex-3-uluronate + L-Glutamate <=> UDP-2-acetamido-3-amino-2,3-dideoxy-alpha-D-glucuronate + 2-Oxoglutarate (R10141, EC 2.6.1.98). Catalysed by UDP-2-acetamido-2-deoxy-ribo-hexuluronate aminotransferase: porR (FBFL15_0441).
* N4-Acetylaminobutanal <=> 4-Acetamidobutanoate. N4-Acetylaminobutanal + NAD+ + H2O <=> 4-Acetamidobutanoate + NADH + H+ (R05050, EC 1.2.1.3). Catalysed by aldehyde dehydrogenase (NAD+): aldH.
* (S)-Malate <=> Pyruvate + CO2. (S)-Malate + NADP+ <=> Pyruvate + CO2 + NADPH + H+ (R00216, EC 1.1.1.40). Catalysed by malate dehydrogenase (oxaloacetate-decarboxylating)(NADP+): maeB (FBFL15_0910).
* UDP-alpha-D-galactose <=> UDP-glucose. UDP-glucose <=> UDP-alpha-D-galactose (R00291, EC 5.1.3.2). Catalysed by UDP-glucose 4-epimerase: galE (FBFL15_0440).
* 2,5-Dioxopentanoate <=> 2-Oxoglutarate. 2,5-Dioxopentanoate + NADP+ + H2O <=> 2-Oxoglutarate + NADPH + H+ (R00264, EC 1.2.1.3). Catalysed by aldehyde dehydrogenase (NAD+): aldH.
* GMP <=> Guanosine. GMP + H2O <=> Guanosine + Orthophosphate (R01227, EC 3.1.3.5). Catalysed by 5'-nucleotidase: FBFL15_1859, FBFL15_2516; 5'/3'-nucleotidase: surE.
* 3-(Methylthio)propanoate <=> 3-(Methylthio)propanoyl-CoA. ATP + 3-(Methylthio)propanoate + CoA <=> AMP + Diphosphate + 3-(Methylthio)propanoyl-CoA (R10820, EC 6.2.1.44). Catalysed by 3-(methylthio)propionyl---CoA ligase: FBFL15_0115.
* Canthaxanthin <=> Phoenicoxanthin. Canthaxanthin + 2 Reduced ferredoxin + H+ + Oxygen <=> Phoenicoxanthin + 2 Oxidized ferredoxin + H2O (R07568, EC 1.14.15.24). Catalysed by beta-carotene 3-hydroxylase: crtZ.
* Phoenicoxanthin <=> Astaxanthin. Phoenicoxanthin + 2 Reduced ferredoxin + H+ + Oxygen <=> Astaxanthin + 2 Oxidized ferredoxin + H2O (R07572, EC 1.14.15.24). Catalysed by beta-carotene 3-hydroxylase: crtZ.
* 1,6-Anhydro-N-acetyl-beta-muramate <=> N-Acetylmuramic acid 6-phosphate. ATP + 1,6-Anhydro-N-acetyl-beta-muramate + H2O <=> ADP + N-Acetylmuramic acid 6-phosphate (R12755, EC 2.7.1.170). Catalysed by anhydro-N-acetylmuramic acid kinase: FBFL15_1097.
* 3-Phosphonooxypyruvate <=> O-Phospho-L-serine. O-Phospho-L-serine + 2-Oxoglutarate <=> 3-Phosphonooxypyruvate + L-Glutamate (R04173, EC 2.6.1.52). Catalysed by phosphoserine aminotransferase: serC.
* Prephenate <=> 3-(4-Hydroxyphenyl)pyruvate. Prephenate + NAD+ <=> 3-(4-Hydroxyphenyl)pyruvate + CO2 + NADH + H+ (R01728, EC 1.3.1.12). Catalysed by prephenate dehydrogenase: tyrA (FBFL15_2646).
* Succinate semialdehyde <=> Succinate. Succinate semialdehyde + NAD+ + H2O <=> Succinate + NADH + H+ (R00713, EC 1.2.1.16). Catalysed by succinate-semialdehyde dehydrogenase / glutarate-semialdehyde dehydrogenase: FBFL15_1066.
* Succinate semialdehyde <=> Succinate. Succinate semialdehyde + NADP+ + H2O <=> Succinate + NADPH + H+ (R00714, EC 1.2.1.16, 1.2.1.79). Catalysed by succinate-semialdehyde dehydrogenase / glutarate-semialdehyde dehydrogenase: FBFL15_1066.
* alpha-D-Glucose 6-phosphate <=> D-Glucose 1-phosphate. D-Glucose 1-phosphate <=> alpha-D-Glucose 6-phosphate (R00959, EC 5.4.2.2). Catalysed by phosphoglucomutase: FBFL15_2449.
* Pectin <=> Pectate. Pectin + n H2O <=> n Methanol + Pectate (R02362, EC 3.1.1.11). Catalysed by pectinesterase: FBFL15_2660.
* L-Arogenate <=> L-Phenylalanine. L-Arogenate <=> L-Phenylalanine + H2O + CO2 (R00691, EC 4.2.1.51). Catalysed by prephenate dehydratase: pheA.
* L-Glutamate 5-semialdehyde <=> L-Glutamate. L-Glutamate 5-semialdehyde + NADP+ + H2O <=> L-Glutamate + NADPH + H+ (R13148, EC 1.2.1.88). Catalysed by 1-pyrroline-5-carboxylate dehydrogenase: pruA (FBFL15_0558).
* D-Glucose 1-phosphate <=> D-Glucose 6-phosphate (R08639, EC 5.4.2.2). Catalysed by phosphoglucomutase: FBFL15_2449.
* UDP-N-acetyl-alpha-D-glucosamine <=> UDP-N-acetyl-D-mannosamine (R00420, EC 5.1.3.14). Catalysed by UDP-N-acetylglucosamine 2-epimerase (non-hydrolysing): wecB (FBFL15_1577).
* Hexadecanoic acid <=> Palmitoyl-CoA. ATP + Hexadecanoic acid + CoA <=> AMP + Palmitoyl-CoA + Diphosphate (R01280, EC 6.2.1.3). Catalysed by long-chain-fatty-acid---CoA ligase: fadD (FBFL15_2083).
* Ubiquinone + NADH + H+ => Ubiquinol + NAD+. Ubiquinone + NADH + H+ + 4 H+ <=> Ubiquinol + NAD+ + 4 H+ (R11945, EC 7.1.1.2). Catalysed by NADH-quinone oxidoreductase subunit A: nuoA (FBFL15_0632); NADH-quinone oxidoreductase subunit B: nuoB (FBFL15_0631); NADH-quinone oxidoreductase subunit C: nuoC (FBFL15_0630); NADH-quinone oxidoreductase subunit D: nuoD (FBFL15_0629); NADH-quinone oxidoreductase subunit E: nuoE (FBFL15_0628); NADH-quinone oxidoreductase subunit F: nuoF (FBFL15_0625); NADH-quinone oxidoreductase subunit G: nuoG (FBFL15_0624); NADH-quinone oxidoreductase subunit H: nuoH (FBFL15_0623); NADH-quinone oxidoreductase subunit I: nuoI (FBFL15_0622); NADH-quinone oxidoreductase subunit J: nuoJ (FBFL15_0621); NADH-quinone oxidoreductase subunit K: nuoK (FBFL15_0620); NADH-quinone oxidoreductase subunit L: nuoL (FBFL15_0619); NADH-quinone oxidoreductase subunit M: nuoM (FBFL15_0618); NADH-quinone oxidoreductase subunit N: nuoN (FBFL15_0187).
* D-Ribose 5-phosphate <=> 5-Phospho-alpha-D-ribose 1-diphosphate. ATP + D-Ribose 5-phosphate <=> AMP + 5-Phospho-alpha-D-ribose 1-diphosphate (R01049, EC 2.7.6.1). Catalysed by ribose-phosphate pyrophosphokinase: prsA1 (FBFL15_0524), prsA2 (FBFL15_1838).
* 2-Oxoadipate <=> Glutaryl-CoA. 2-Oxoadipate + CoA + NAD+ <=> Glutaryl-CoA + CO2 + NADH + H+ (R01933, EC 1.2.1.-). Catalysed by dihydrolipoyl dehydrogenase: lpdA2, lpdA1; 2-oxoglutarate dehydrogenase E2 component (dihydrolipoamide succinyltransferase): sucB, bfmBB.
* Malonyl-[acyl-carrier protein] + Hexadecanoyl-[acp] <=> 3-Oxostearoyl-[acp]. Hexadecanoyl-[acp] + Malonyl-[acyl-carrier protein] <=> 3-Oxostearoyl-[acp] + Acyl-carrier protein + CO2 (R07762, EC 2.3.1.179). Catalysed by 3-oxoacyl-[acyl-carrier-protein] synthase II: fabF.
* 3-Oxostearoyl-[acp] <=> (3R)-3-Hydroxyoctadecanoyl-[acyl-carrier protein]. 3-Oxostearoyl-[acp] + NADPH + H+ <=> (3R)-3-Hydroxyoctadecanoyl-[acyl-carrier protein] + NADP+ (R07763, EC 1.1.1.100). Catalysed by 3-oxoacyl-[acyl-carrier protein] reductase: fabG.
* Links beta-Carotene and Zeaxanthin. beta-Carotene + 4 Reduced ferredoxin + 2 H+ + 2 Oxygen <=> Zeaxanthin + 4 Oxidized ferredoxin + 2 H2O (R09747, EC 1.14.15.24). Catalysed by beta-carotene 3-hydroxylase: crtZ.
* Hexadecanoyl-[acp] <=> Hexadecenoyl-[acyl-carrier protein]. Hexadecanoyl-[acp] + 2 Reduced ferredoxin + Oxygen + 2 H+ <=> Hexadecenoyl-[acyl-carrier protein] + 2 Oxidized ferredoxin + 2 H2O (R08161, EC 1.14.19.2). Catalysed by acyl-[acyl-carrier protein] desaturase: FBFL15_0290.
* Acetoacetyl-CoA <=> Acetoacetate. Succinyl-CoA + Acetoacetate <=> Succinate + Acetoacetyl-CoA (R00410, EC 2.8.3.5). Catalysed by 3-oxoacid CoA-transferase subunit A: atoD (FBFL15_0045); 3-oxoacid CoA-transferase subunit B: atoA (FBFL15_0044).
* Acetoacetyl-CoA <=> (S)-3-Hydroxybutanoyl-CoA. (S)-3-Hydroxybutanoyl-CoA + NADP+ <=> Acetoacetyl-CoA + NADPH + H+ (R01976, EC 1.1.1.157). Catalysed by 3-hydroxybutyryl-CoA dehydrogenase: paaH.
* Propanoyl-CoA <=> 2-Methylacetoacetyl-CoA. Propanoyl-CoA + Acetyl-CoA <=> CoA + 2-Methylacetoacetyl-CoA (R00927, EC 2.3.1.16). Catalysed by acetyl-CoA acyltransferase: FBFL15_1225.
* L-Glutamate <=> L-Glutamine. L-Glutamine + H2O <=> L-Glutamate + Ammonia (R00256, EC 6.3.5.5). Catalysed by carbamoyl-phosphate synthase large subunit: carB; carbamoyl-phosphate synthase small subunit: carA.
* L-Glutamate <=> D-Glutamate (R00260, EC 5.1.1.3). Catalysed by glutamate racemase: murI (FBFL15_2223).
* 2-Oxoglutarate <=> L-Glutamate. 2 L-Glutamate + NADP+ <=> L-Glutamine + 2-Oxoglutarate + NADPH + H+ (R00114, EC 1.4.1.13). Catalysed by glutamate synthase (NADPH) large chain: gltB; glutamate synthase (NADPH) small chain: gltD.
* L-Glutamate <=> (S)-1-Pyrroline-5-carboxylate. (S)-1-Pyrroline-5-carboxylate + NAD+ + 2 H2O <=> L-Glutamate + NADH + H+ (R00707, EC 1.2.1.88). Catalysed by 1-pyrroline-5-carboxylate dehydrogenase: pruA.
* (4R)-4-Hydroxy-2-oxoglutarate <=> L-erythro-4-Hydroxyglutamate. L-erythro-4-Hydroxyglutamate + 2-Oxoglutarate <=> (4R)-4-Hydroxy-2-oxoglutarate + L-Glutamate (R05052, EC 2.6.1.1). Catalysed by aspartate aminotransferase: aspC1, aspC2.
* L-erythro-4-Hydroxyglutamate <=> L-1-Pyrroline-3-hydroxy-5-carboxylate. L-1-Pyrroline-3-hydroxy-5-carboxylate + NAD+ + 2 H2O <=> L-erythro-4-Hydroxyglutamate + NADH + H+ (R04444, EC 1.2.1.88). Catalysed by 1-pyrroline-5-carboxylate dehydrogenase: pruA.
* L-erythro-4-Hydroxyglutamate <=> L-1-Pyrroline-3-hydroxy-5-carboxylate. L-1-Pyrroline-3-hydroxy-5-carboxylate + NADP+ + 2 H2O <=> L-erythro-4-Hydroxyglutamate + NADPH + H+ (R04445, EC 1.2.1.88). Catalysed by 1-pyrroline-5-carboxylate dehydrogenase: pruA.
* L-erythro-4-Hydroxyglutamate <=> L-4-Hydroxyglutamate semialdehyde. L-erythro-4-Hydroxyglutamate + NADH + H+ <=> L-4-Hydroxyglutamate semialdehyde + NAD+ + H2O (R05051, EC 1.2.1.88). Catalysed by 1-pyrroline-5-carboxylate dehydrogenase: pruA.
* Hydroxypyruvate <=> 2-Hydroxy-3-oxopropanoate (R01394, EC 5.3.1.22). Catalysed by hydroxypyruvate isomerase: FBFL15_0126.
* Glycine <=> L-Threonine. L-Threonine <=> Glycine + Acetaldehyde (R00751, EC 4.1.2.48). Catalysed by threonine aldolase: ltaE (FBFL15_1234).
* Acetate <=> Acetyl adenylate. ATP + Acetate <=> Diphosphate + Acetyl adenylate (R00316, EC 6.2.1.1). Catalysed by acetyl-CoA synthetase: acsA.
* Acetyl adenylate <=> Acetyl-CoA. Acetyl adenylate + CoA <=> AMP + Acetyl-CoA (R00236, EC 6.2.1.1). Catalysed by acetyl-CoA synthetase: acsA.
* Acetaldehyde <=> Acetate. Acetaldehyde + NAD+ + H2O <=> Acetate + NADH + H+ (R00710, EC 1.2.1.3). Catalysed by aldehyde dehydrogenase (NAD+): aldH.
* Acetaldehyde <=> Acetate. Acetaldehyde + NADP+ + H2O <=> Acetate + NADPH + H+ (R00711, EC 1.2.1.-). Catalysed by aldehyde dehydrogenase: aldA (FBFL15_1270).
* alpha-D-Ribose 1,2-cyclic phosphate 5-phosphate <=> D-Ribose 1,5-bisphosphate. alpha-D-Ribose 1,2-cyclic phosphate 5-phosphate + H2O <=> D-Ribose 1,5-bisphosphate (R10205, EC 3.1.4.55). Catalysed by phosphoribosyl 1,2-cyclic phosphate phosphodiesterase: phnP (FBFL15_1146).
* Pyruvate <=> Acetyl-CoA. Pyruvate + CoA + NAD+ <=> Acetyl-CoA + CO2 + NADH + H+ (R00209, EC 1.2.1.104). Catalysed by pyruvate dehydrogenase E1 component subunit alpha: pdhA (FBFL15_2399); pyruvate dehydrogenase E1 component subunit beta: pdhB (FBFL15_0585); dihydrolipoyl dehydrogenase: lpdA2, lpdA1; pyruvate dehydrogenase E2 component (dihydrolipoyllysine-residue acetyltransferase): pdhC (FBFL15_2398).
* L-Cysteate <=> 3-Sulfopyruvate. L-Cysteate + 2-Oxoglutarate <=> 3-Sulfopyruvate + L-Glutamate (R02433, EC 2.6.1.1). Catalysed by aspartate aminotransferase: aspC1, aspC2.
* D-Alanine <=> D-Alanyl-D-alanine. ATP + 2 D-Alanine <=> ADP + Orthophosphate + D-Alanyl-D-alanine (R01150, EC 6.3.2.4). Catalysed by D-alanine-D-alanine ligase: ddl (FBFL15_1729).
* 3-Sulfinylpyruvate <=> 3-Sulfino-L-alanine. 3-Sulfino-L-alanine + 2-Oxoglutarate <=> 3-Sulfinylpyruvate + L-Glutamate (R02619, EC 2.6.1.1). Catalysed by aspartate aminotransferase: aspC1, aspC2.
* Mercaptopyruvate <=> L-Cysteine. L-Cysteine + 2-Oxoglutarate <=> Mercaptopyruvate + Glutamate (R00896, EC 2.6.1.1). Catalysed by aspartate aminotransferase: aspC1, aspC2.
* Phosphoenolpyruvate <=> Pyruvate. Nucleoside triphosphate + Pyruvate <=> NDP + Phosphoenolpyruvate (R02320, EC 2.7.1.40). Catalysed by pyruvate kinase: pykA.
* 2-Oxoglutarate <=> Succinyl-CoA. 2-Oxoglutarate + CoA + NAD+ <=> Succinyl-CoA + CO2 + NADH + H+ (R08549, EC 1.2.1.105). Catalysed by 2-oxoglutarate dehydrogenase E1 component: sucA; dihydrolipoyl dehydrogenase: lpdA2, lpdA1; 2-oxoglutarate dehydrogenase E2 component (dihydrolipoamide succinyltransferase): sucB, bfmBB.
* (S)-Methylmalonate semialdehyde <=> Methylmalonate. (S)-Methylmalonate semialdehyde + NAD+ + H2O <=> Methylmalonate + NADH + H+ (R03869, EC 1.2.1.3). Catalysed by aldehyde dehydrogenase (NAD+): aldH.
* Phenylpyruvate <=> 2-Hydroxyphenylacetate. Phenylpyruvate + Oxygen <=> 2-Hydroxyphenylacetate + CO2 (R01372, EC 1.13.11.27). Catalysed by 4-hydroxyphenylpyruvate dioxygenase: hppD.
* L-Phenylalanine <=> 2-Phenylacetamide. L-Phenylalanine + Oxygen <=> 2-Phenylacetamide + CO2 (R00698, EC 1.11.1.21). Catalysed by catalase-peroxidase: katG (FBFL15_2967).
* Mandelonitrile <=> Prunasin. Prunasin + H2O <=> Mandelonitrile + D-Glucose (R02558, EC 3.2.1.21). Catalysed by beta-glucosidase: FBFL15_1325.
* Prunasin <=> Amygdalin. Prunasin + D-Glucose <=> Amygdalin + H2O (R02985, EC 3.2.1.21). Catalysed by beta-glucosidase: FBFL15_1325.
* Quercetin <=> Isoquercitrin. Isoquercitrin + H2O <=> Quercetin + beta-D-Glucose (R13065, EC 3.2.1.21). Catalysed by beta-glucosidase: FBFL15_1325.
* 4-Coumaryl alcohol <=> p-Hydroxyphenyl lignin (R04007, EC 1.11.1.21). Catalysed by catalase-peroxidase: katG.
* Coniferyl alcohol <=> Guaiacyl lignin (R02596, EC 1.11.1.21). Catalysed by catalase-peroxidase: katG.
* Sinapyl alcohol <=> Syringyl lignin (R03919, EC 1.11.1.21). Catalysed by catalase-peroxidase: katG.
* Itaconate <=> Itaconyl-CoA. ATP + Itaconate + CoA <=> ADP + Orthophosphate + Itaconyl-CoA (R02404, EC 6.2.1.5). Catalysed by succinyl-CoA synthetase alpha subunit: sucD; succinyl-CoA synthetase beta subunit: sucC.
* GTP <=> Guanosine 3'-diphosphate 5'-triphosphate. ATP + GTP <=> AMP + Guanosine 3'-diphosphate 5'-triphosphate (R00429, EC 2.7.6.5). Catalysed by GTP diphosphokinase / guanosine-3',5'-bis(diphosphate) 3'-diphosphatase: relA (FBFL15_1468).
* Guanosine 3'-diphosphate 5'-triphosphate <=> Guanosine 3',5'-bis(diphosphate). Guanosine 3'-diphosphate 5'-triphosphate + H2O <=> Guanosine 3',5'-bis(diphosphate) + Orthophosphate (R03409, EC 3.6.1.11, 3.6.1.40). Catalysed by exopolyphosphatase / guanosine-5'-triphosphate,3'-diphosphate pyrophosphatase: ppx (FBFL15_1614).
* Guanosine 3',5'-bis(diphosphate) <=> GDP. Guanosine 3',5'-bis(diphosphate) + H2O <=> GDP + Diphosphate (R00336, EC 3.1.7.2). Catalysed by GTP diphosphokinase / guanosine-3',5'-bis(diphosphate) 3'-diphosphatase: relA.
* GDP <=> GTP. GTP + Pyruvate <=> GDP + Phosphoenolpyruvate (R00430, EC 2.7.1.40). Catalysed by pyruvate kinase: pykA.
* GTP <=> 3',5'-Cyclic GMP. GTP <=> 3',5'-Cyclic GMP + Diphosphate (R00434, EC 4.6.1.1). Catalysed by adenylate cyclase: FBFL15_1870.
* Xanthosine 5'-phosphate <=> Xanthosine. Xanthosine 5'-phosphate + H2O <=> Xanthosine + Orthophosphate (R02719, EC 3.1.3.5). Catalysed by 5'-nucleotidase: FBFL15_1859, FBFL15_2516; 5'/3'-nucleotidase: surE.
* dGTP <=> dGMP. dGTP + H2O <=> dGMP + Diphosphate (R01855, EC 3.6.1.-). Catalysed by XTP/dITP diphosphohydrolase: FBFL15_1464.
* dGTP <=> Deoxyguanosine. dGTP + H2O <=> Deoxyguanosine + Triphosphate (R01856, EC 3.1.5.1). Catalysed by dGTPase: dgt (FBFL15_0516).
* Deoxyguanosine <=> dGMP. dGMP + H2O <=> Deoxyguanosine + Orthophosphate (R01968, EC 3.1.3.5). Catalysed by 5'-nucleotidase: FBFL15_1859, FBFL15_2516; 5'/3'-nucleotidase: surE.
* Dihydrofolate <=> Folate. Dihydrofolate + NAD+ <=> Folate + NADH + H+ (R02235, EC 1.5.1.3). Catalysed by dihydrofolate reductase: dfrA.
* Folate <=> Tetrahydrofolate. Tetrahydrofolate + 2 NAD+ <=> Folate + 2 NADH + 2 H+ (R00937, EC 1.5.1.3). Catalysed by dihydrofolate reductase: dfrA.
* Folinic acid <=> 5,10-Methenyltetrahydrofolate. ATP + Folinic acid + H+ <=> ADP + Orthophosphate + 5,10-Methenyltetrahydrofolate (R02301, EC 6.3.3.2). Catalysed by 5-formyltetrahydrofolate cyclo-ligase: ygfA (FBFL15_2681).
* Tetrahydrofolate <=> 5,10-Methenyltetrahydrofolate. 5'-Phosphoribosylglycinamide + 5,10-Methenyltetrahydrofolate + H2O <=> 5'-Phosphoribosyl-N-formylglycinamide + Tetrahydrofolate (R04326, EC 2.1.2.2). Catalysed by phosphoribosylglycinamide formyltransferase 1: purN.
* Folate <=> Tetrahydrofolate. Tetrahydrofolate + 2 NADP+ <=> Folate + 2 NADPH + 2 H+ (R00940, EC 1.5.1.3). Catalysed by dihydrofolate reductase: dfrA.
* Dihydrofolate <=> Folate. Dihydrofolate + NADP+ <=> Folate + NADPH + H+ (R02236, EC 1.5.1.3). Catalysed by dihydrofolate reductase: dfrA.
* L-Methionine <=> Methanethiol. O-Acetyl-L-homoserine + Methanethiol <=> L-Methionine + Acetate (R00651, EC 2.5.1.49). Catalysed by O-acetylhomoserine (thiol)-lyase: metY (FBFL15_0980).
* ATP <=> 3',5'-Cyclic AMP. ATP <=> 3',5'-Cyclic AMP + Diphosphate (R00089, EC 4.6.1.1). Catalysed by adenylate cyclase: FBFL15_1870.
* dATP <=> dADP. dATP + Pyruvate <=> dADP + Phosphoenolpyruvate (R01138, EC 2.7.1.40). Catalysed by pyruvate kinase: pykA.
* dADP <=> dAMP. ATP + dAMP <=> ADP + dADP (R01547, EC 2.7.4.3). Catalysed by adenylate kinase: adk.
* dAMP <=> Deoxyadenosine. dAMP + H2O <=> Deoxyadenosine + Orthophosphate (R02088, EC 3.1.3.5). Catalysed by 5'-nucleotidase: FBFL15_1859, FBFL15_2516; 5'/3'-nucleotidase: surE.
* dAMP <=> Deoxyadenosine. ATP + Deoxyadenosine <=> ADP + dAMP (R02089, EC 2.7.1.76). Catalysed by deoxyadenosine/deoxycytidine kinase: FBFL15_0492.
* Dimethylallyl diphosphate <=> tRNA containing 6-isopentenyladenosine. Dimethylallyl diphosphate + tRNA adenine <=> Diphosphate + tRNA containing 6-isopentenyladenosine (R01122, EC 2.5.1.75). Catalysed by tRNA dimethylallyltransferase: miaA (FBFL15_1903).
* 3-Methyl-2-oxobutanoic acid <=> [Dihydrolipoyllysine-residue (2-methylpropanoyl)transferase] S-(2-methylpropanoyl)dihydrolipoyllysine. 3-Methyl-2-oxobutanoic acid + Enzyme N6-(lipoyl)lysine <=> [Dihydrolipoyllysine-residue (2-methylpropanoyl)transferase] S-(2-methylpropanoyl)dihydrolipoyllysine + CO2 (R01701, EC 1.2.4.4). Catalysed by 2-oxoisovalerate dehydrogenase E1 component: FBFL15_1498, bfmBA.
* 2-Oxobutanoate <=> 2-(alpha-Hydroxypropyl)thiamine diphosphate. 2-Oxobutanoate + Thiamin diphosphate <=> 2-(alpha-Hydroxypropyl)thiamine diphosphate + CO2 (R10996, EC 1.2.4.4). Catalysed by 2-oxoisovalerate dehydrogenase E1 component: FBFL15_1498, bfmBA.
* 2-(alpha-Hydroxypropyl)thiamine diphosphate <=> Enzyme N6-(S-propyldihydrolipoyl)lysine. 2-(alpha-Hydroxypropyl)thiamine diphosphate + Enzyme N6-(lipoyl)lysine <=> Enzyme N6-(S-propyldihydrolipoyl)lysine + Thiamin diphosphate (R10997, EC 1.2.4.4). Catalysed by 2-oxoisovalerate dehydrogenase E1 component: FBFL15_1498, bfmBA.
* (S)-3-Methyl-2-oxopentanoic acid <=> [Dihydrolipoyllysine-residue (2-methylpropanoyl)transferase] S-(2-methylbutanoyl)dihydrolipoyllysine. (S)-3-Methyl-2-oxopentanoic acid + Enzyme N6-(lipoyl)lysine <=> [Dihydrolipoyllysine-residue (2-methylpropanoyl)transferase] S-(2-methylbutanoyl)dihydrolipoyllysine + CO2 (R04225, EC 1.2.4.4). Catalysed by 2-oxoisovalerate dehydrogenase E1 component: FBFL15_1498, bfmBA.
* D-Fructose 1-phosphate <=> Glycerone phosphate. D-Fructose 1-phosphate <=> Glycerone phosphate + D-Glyceraldehyde (R02568, EC 4.1.2.13). Catalysed by fructose-bisphosphate aldolase, class II: fbaA.
* alpha-D-Glucose <=> Dextrin. Dextrin + H2O <=> D-Glucose + Dextrin (R01791, EC 3.2.1.10, 3.2.1.3). Catalysed by oligo-1,6-glucosidase: malL (FBFL15_2612); glucan 1,4-alpha-glucosidase: susB (FBFL15_2614).
* CTP <=> CMP. CTP + H2O <=> CMP + Diphosphate (R00515, EC 3.6.1.-). Catalysed by nucleoside triphosphate pyrophosphatase: maf (FBFL15_1689).
* CMP <=> Cytidine. CMP + H2O <=> Cytidine + Orthophosphate (R00511, EC 3.1.3.5). Catalysed by 5'-nucleotidase: FBFL15_1859, FBFL15_2516; 5'/3'-nucleotidase: surE.
* Cytidine <=> Uridine. Cytidine + H2O <=> Uridine + Ammonia (R01878, EC 3.5.4.5). Catalysed by cytidine deaminase: cdd (FBFL15_1112).
* CMP <=> Cytidine. ATP + Cytidine <=> ADP + CMP (R00513, EC 2.7.1.48). Catalysed by uridine kinase: udk (FBFL15_0762).
* CMP <=> Cytidine. UTP + Cytidine <=> UDP + CMP (R00516). Catalysed by uridine kinase: udk.
* CMP <=> Cytidine. GTP + Cytidine <=> GDP + CMP (R00517, EC 2.7.1.48). Catalysed by uridine kinase: udk.
* CMP <=> Cytidine. dATP + Cytidine <=> dADP + CMP (R01548). Catalysed by uridine kinase: udk.
* CMP <=> Cytidine. dGTP + Cytidine <=> dGDP + CMP (R02091). Catalysed by uridine kinase: udk.
* CMP <=> Cytidine. dCTP + Cytidine <=> dCDP + CMP (R02371). Catalysed by uridine kinase: udk.
* CMP <=> Cytidine. dUTP + Cytidine <=> dUDP + CMP (R02372). Catalysed by uridine kinase: udk.
* CDP <=> CMP. ATP + CMP <=> ADP + CDP (R00512, EC 2.7.4.25). Catalysed by CMP/dCMP kinase: cmk (FBFL15_1823).
* L-Serine <=> Dehydroalanine. L-Serine <=> Dehydroalanine + H2O (R00590, EC 4.3.1.17). Catalysed by L-serine dehydratase: sdaA.
* L-Serine <=> L-Cysteine. L-Serine + Hydrogen sulfide <=> L-Cysteine + H2O (R00891, EC 4.2.1.22). Catalysed by cystathionine beta-synthase: FBFL15_1703.
